Starch and sucrose metabolism in Propionibacterium acnes 6609
Subsystem of Path2Models BMID000000142057, a genome-scale metabolic model of Propionibacterium acnes 6609. It holds 24 reactions and 23 genes.
The model assigns no subsystems; reactions are grouped by the KEGG pathway of their KEGG reaction, so a group may be only a fragment of its pathway. Arrows are two-way because the pipeline did not curate directions.

1. alpha-D-Glucose 6-phosphate ketol-isomerase, EC 5.3.1.9
   beta-D-fructofuranose 6-phosphate(2-) <=> alpha-D-glucose 6-phosphate(2-)  (intracellular)
   Genes: TIB1ST10_10840

2. alpha-D-Glucose 1-phosphate 1,6-phosphomutase, EC 5.4.2.10, 5.4.2.2, 5.4.2.5, 5.4.2.6, 5.4.2.8
   alpha-D-glucose 6-phosphate(2-) <=> alpha-D-glucose 1-phosphate(2-)  (intracellular)
   Genes: TIB1ST10_05675

3. UTP:alpha-D-glucose-1-phosphate uridylyltransferase, EC 2.7.7.9
   H(+) + diphosphate(3-) + UDP-D-glucose(2-) <=> H(+) + UTP (3-) + alpha-D-glucose 1-phosphate(2-)  (intracellular)
   Genes: TIB1ST10_02510

4. ATP:alpha-D-glucose-1-phosphate adenylyltransferase, EC 2.7.7.27
   H(+) + ATP + alpha-D-glucose 1-phosphate(2-) <=> diphosphate(3-) + ADP-D-glucose  (intracellular)
   Genes: TIB1ST10_03305

5. ADP-glucose:1,4-alpha-D-glucan 4-alpha-D-glucosyltransferase, EC 2.4.1.21
   linear maltodextrin + ADP <=> ADP-D-glucose + linear maltodextrin  (intracellular)
   Genes: TIB1ST10_03300

6. 1,4-alpha-D-Glucan:1,4-alpha-D-glucan 6-alpha-D-(1,4-alpha-D-glucano)-transferase, EC 2.4.1.18
   linear maltodextrin <=> starch  (intracellular)
   Genes: TIB1ST10_05705

7. 1,4-alpha-D-Glucan glucanohydrolase, EC 3.2.1.1
   starch <=> starch + H2O  (intracellular)
   Genes: TIB1ST10_05715

8. 1,4-alpha-D-Glucan:orthophosphate alpha-D-glucosyltransferase, EC 2.4.1.1
   linear maltodextrin + alpha-D-glucose 1-phosphate(2-) <=> starch + phosphate  (intracellular)
   Genes: TIB1ST10_00400

9. R09995
   alpha,alpha-trehalose <=> starch  (intracellular)
   Genes: TIB1ST10_05725

10. 1,4-alpha-D-Glucan:1,4-alpha-D-glucan 4-alpha-D-glycosyltransferase, EC 2.4.1.25
   maltose <=> D-glucopyranose + linear maltodextrin  (intracellular)
   Genes: TIB1ST10_08645 or TIB1ST10_08380 or TIB1ST10_11875

11. Sucrose:1,4-alpha-D-glucan 4-alpha-D-glucosyltransferase, EC 2.4.1.4
   sucrose + linear maltodextrin <=> beta-D-fructofuranose + linear maltodextrin  (intracellular)
   Genes: TIB1ST10_04635

12. alpha-maltose 1-phosphate:(1->4)-alpha-D-glucan 4-alpha-D-maltosyltransferase, EC 2.4.99.16
   linear maltodextrin + phosphate <=> alpha-maltose 1-phosphate + linear maltodextrin  (intracellular)
   Genes: TIB1ST10_05720

13. sucrose alpha-glucohydrolase, EC 3.2.1.20, 3.2.1.21, 3.2.1.22, 3.2.1.26, 3.2.1.48
   sucrose + H2O <=> beta-D-fructofuranose + alpha-D-glucose  (intracellular)
   Genes: TIB1ST10_08380 or TIB1ST10_11875

14. ATP:alpha-D-glucose 6-phosphotransferase, EC 2.7.1.1, 2.7.1.2
   H(+) + alpha-D-glucose 6-phosphate(2-) + ADP <=> ATP + alpha-D-glucose  (intracellular)
   Genes: TIB1ST10_03730 or TIB1ST10_10790

15. maltose glucohydrolase, EC 3.2.1.20
   maltose + H2O <=> 2 alpha-D-glucose  (intracellular)
   Genes: TIB1ST10_08380 or TIB1ST10_11875 or TIB1ST10_08645

16. alpha-D-Glucose 6-phosphate phosphohydrolase, EC 3.1.3.9
   H2O + alpha-D-glucose 6-phosphate(2-) <=> phosphate + alpha-D-glucose  (intracellular)
   Genes: TIB1ST10_03730 or TIB1ST10_10790

17. alpha,alpha-Trehalose:orthophosphate beta-D-glucosyltransferase, EC 2.4.1.64
   alpha,alpha-trehalose + phosphate <=> D-glucopyranose + beta-D-glucose 1-phosphate(2-)  (intracellular)
   Genes: TIB1ST10_05690

18. UDPglucose:D-glucose-6-phosphate 1-alpha-D-glucosyltransferase, EC 2.4.1.15
   H(+) + UDP + alpha,alpha-trehalose 6-phosphate(2-) <=> alpha-D-glucose 6-phosphate(2-) + UDP-D-glucose(2-)  (intracellular)
   Genes: TIB1ST10_04950

19. UDP-glucose:NAD+ 6-oxidoreductase, EC 1.1.1.22
   H2O + UDP-D-glucose(2-) + 2 NAD(+) <=> 3 H(+) + 2 NADH(2-) + UDP-alpha-D-glucuronate(3-)  (intracellular)
   Genes: TIB1ST10_03060

20. beta-D-glucuronoside glucuronosohydrolase, EC 3.2.1.31
   acceptor beta-D-glucuronoside + H2O <=> D-glucopyranuronate + a primary alcohol  (intracellular)
   Genes: TIB1ST10_11880

21. Trehalose-6-phosphate phosphohydrolase, EC 3.1.3.12
   H2O + alpha,alpha-trehalose 6-phosphate(2-) <=> alpha,alpha-trehalose + phosphate  (intracellular)
   Genes: TIB1ST10_04955

22. R02780, EC 2.7.1.69
   2 H(+) + alpha,alpha-trehalose 6-phosphate(2-) + Protein histidine <=> alpha,alpha-trehalose + Protein N(pi)-phospho-L-histidine  (intracellular)
   Genes: TIB1ST10_01515 or TIB1ST10_03495

23. Protein-N(pai)-phosphohistidine:sugar N(pai)-phosphotransferase, EC 2.7.1.69
   2 H(+) + maltose 6'-phosphate(2-) + Protein histidine <=> maltose + Protein N(pi)-phospho-L-histidine  (intracellular)
   Genes: TIB1ST10_01515 or TIB1ST10_03495

24. Maltose alpha-D-glucosylmutase, EC 5.4.99.16, 5.4.99.6
   alpha,alpha-trehalose <=> maltose  (intracellular)
   Genes: TIB1ST10_05715